Phosphatidylethanolamine Biosynthesis PE(22:2(13Z,16Z)/15:0) (SMP0167060, PW168729)

Organism: Rattus norvegicus
Category: Metabolite Pathway / Metabolic
Propagated by homology from SMP0015695

Description
Phosphatidylethanolamines (PE) are a class of phospholipids that incorporate a phosphoric acid headgroup into a diacylglycerol backbone. They are the second most abundant phospholipid in eukaryotic cell membranes, and contrary to phosphatidylcholine, it is concentrated with phosphatidylserine in the cell membrane's inner leaflet. In Homo sapiens, there exist two phosphatidylethanolamine biosynthesis pathways. In the visualization, all enzymes that are dark green in colour are membrane-localized. The first pathway synthesizes phosphatidylethanolamine from ethanolamine via the Kennedy pathway. First, the cytosol-localized enzyme choline/ethanolamine kinase catalyzes the conversion of choline into phosphocholine. Second, choline-phosphate cytidylyltransferase, localized to the endoplasmic reticulum membrane, catalyzes the conversion of phosphocholine to CDP-choline. Last, choline/ethanolaminephosphotransferase catalyzes phosphatidylcholine biosynthesis from CDP-choline. It requires either magnesium or manganese ions as cofactors. Phosphatidylethanolamine is also synthesized from phosphatidylserine at the mitochondrial inner membrane by phosphatidylserine decarboxylase. Phosphatidylserine, itself, is synthesized using a base-exchange reaction with phosphatidylcholine. This reaction is catalyzed by phosphatidylserine synthase which is located in the endoplasmic reticulum membrane.

Proteins
Choline/ethanolamine kinase; Choline-phosphate cytidylyltransferase B; PhosphatidylSerine SYnthase; Choline/EthanolaminePhosphoTransferase

Genes in the diagram
Etnk2, Pcyt1b, Ptdss1, Pisd, Selenoi

Metabolites
Adenosine diphosphate; Adenosine triphosphate; Carbon dioxide; CDP-ethanolamine; Choline; Cytidine monophosphate; Cytidine triphosphate; DG(22:2(13Z,16Z)/15:0/0:0); Ethanolamine; Hydrogen Ion; L-Serine; O-Phosphoethanolamine; PC(22:2(13Z,16Z)/15:0); PE(22:2(13Z,16Z)/15:0); Phosphatidylcholine; PS(22:2(13Z,16Z)/15:0); Pyrophosphate

Reactions among these elements
1. Ethanolamine + Adenosine triphosphate => O-Phosphoethanolamine + Adenosine diphosphate + Hydrogen Ion; enzyme: Choline/ethanolamine kinase (Chka)
2. CDP-ethanolamine + DG(22:2(13Z,16Z)/15:0/0:0) => Cytidine monophosphate + PE(22:2(13Z,16Z)/15:0); enzyme: Choline/ethanolaminephosphotransferase
3. PC(22:2(13Z,16Z)/15:0) + L-Serine => Choline + PS(22:2(13Z,16Z)/15:0); enzyme: Phosphatidylserine synthase
4. PS(22:2(13Z,16Z)/15:0) => PE(22:2(13Z,16Z)/15:0) + Carbon dioxide; enzyme: Phosphatidylserine decarboxylase

References
PMID 15057822, PMID 15632090, PMID 22673903